iSlop (maureencarey/paradigm): Fatty Acid Degradation
Organism: an organism or community that the file does not name
3 reactions.
The model file names no subsystems; reactions are grouped by the subsystem or pathway that their identifiers have in BiGG, VMH, KEGG or MetaCyc, so a group may be only a fragment of its pathway.

1. Fatty acid  CoA ligase  octadecanoate, EC 6.2.1.3
   ATP + Coenzyme A + Octadecanoate (n-C18:0) -> AMP + Diphosphate + Stearyl CoA n C180CoA  (cytoplasm)

2. Fatty acid  CoA ligase  tetradecanoate
   ATP + Coenzyme A + Tetradecanoate (n-C14:0) -> AMP + Diphosphate + Tetradecanoyl-CoA (n-C14:0CoA)  (cytoplasm)

3. Fatty acid oxidation
   8 Coenzyme A + 8 H2O + 8 Nicotinamide adenine dinucleotide + 6 O2 + Octadecynoyl CoA n C182CoA -> 9 Acetyl-CoA + 6 Hydrogen peroxide + 8 H+ + 8 Nicotinamide adenine dinucleotide - reduced  (cytoplasm)